Cell Envelope Biosynthesis in Facklamia languida CCUG 37842
Subsystem of EMBL GEMs Facklamia languida CCUG 37842, a genome-scale metabolic model of Facklamia languida CCUG 37842. It holds 53 reactions and 22 genes.
The model file names no subsystems; reactions are grouped by the subsystem or pathway that their identifiers have in BiGG, VMH, KEGG or MetaCyc, so a group may be only a fragment of its pathway.

1. D-alanine-D-alanine ligase (reversible), EC 6.3.2.4
   2 D-Alanine + ATP <-> ADP + D-Alanyl-D-alanine + H+ + Phosphate  (cytosol)
   Genes: WP_006308777.1

2. UDP-N-acetylmuramoyl-L-alanyl-D-glutamyl-meso-2,6-diaminopimeloyl-D-alanyl-D-alanine synthetase, EC 6.3.2.10
   D-Alanyl-D-alanine + ATP + UDP-N-acetylmuramoyl-L-alanyl-D-gamma-glutamyl-meso-2,6-diaminopimelate -> ADP + H+ + Phosphate + UDP-N-acetylmuramoyl-L-alanyl-D-glutamyl-meso-2,6-diaminopimeloyl-D-alanyl-D-alanine  (cytosol)
   Genes: WP_006308778.1

3. Phospho-N-acetylmuramoyl-pentapeptide-transferase (meso-2,6-diaminopimelate), EC 2.7.8.13
   Undecaprenyl phosphate + UDP-N-acetylmuramoyl-L-alanyl-D-glutamyl-meso-2,6-diaminopimeloyl-D-alanyl-D-alanine -> Undecaprenyl-diphospho-N-acetylmuramoyl-L-alanyl-D-glutamyl-meso-2,6-diaminopimeloyl-D-alanyl-D-alanine + UMP  (cytosol)
   Genes: WP_006308026.1

4. UDP-N-acetylglucosamine-N-acetylmuramyl-(pentapeptide)pyrophosphoryl-undecaprenol N-acetylglucosamine transferase, EC 2.4.1.227
   UDP-N-acetyl-D-glucosamine + Undecaprenyl-diphospho-N-acetylmuramoyl-L-alanyl-D-glutamyl-meso-2,6-diaminopimeloyl-D-alanyl-D-alanine -> H+ + Undecaprenyl-diphospho-N-acetylmuramoyl-(N-acetylglucosamine)-L-ala-D-glu-meso-2,6-diaminopimeloyl-D-ala-D-ala + UDP  (cytosol)
   Genes: WP_006308024.1

5. PBP substrate translocator
   Undecaprenyl-diphospho-N-acetylmuramoyl-(N-acetylglucosamine)-L-ala-D-glu-meso-2,6-diaminopimeloyl-D-ala-D-ala [cytosol] <-> Undecaprenyl-diphospho-N-acetylmuramoyl-(N-acetylglucosamine)-L-ala-D-glu-meso-2,6-diaminopimeloyl-D-ala-D-ala [extracellular space]

6. Murein polymerizing transglycosylase 2 (three linked units)
   Two linked disacharide pentapeptide murein units (uncrosslinked, middle of chain) + Undecaprenyl-diphospho-N-acetylmuramoyl-(N-acetylglucosamine)-L-ala-D-glu-meso-2,6-diaminopimeloyl-D-ala-D-ala -> H+ + Three linked disacharide pentapeptide murein units (uncrosslinked, middle of chain) + Undecaprenyl diphosphate  (extracellular space)
   Genes: WP_006309749.1

7. Murein crosslinking transpeptidase 1A:(A2pm->D-ala) (periplasm)
   Three linked disacharide pentapeptide murein units (uncrosslinked, middle of chain) -> 2 D-Alanine + Three disacharide linked murein units (pentapeptide crosslinked tetrapeptide (A2pm->D-ala) tetrapeptide corsslinked tetrapeptide (A2pm->D-ala)) (middle of chain)  (extracellular space)
   Genes: WP_006309749.1

8. Murein D,D-carboxypeptidase (murein5px4px4p) (periplasm), EC 3.4.16.4
   H2O + Three disacharide linked murein units (pentapeptide crosslinked tetrapeptide (A2pm->D-ala) tetrapeptide corsslinked tetrapeptide (A2pm->D-ala)) (middle of chain) -> D-Alanine + Three disacharide linked murein units (tetrapeptide crosslinked tetrapeptide (A2pm->D-ala) & tetrapeptide corsslinked tetrapeptide (A2pm->D-ala)) (middle of chain)  (extracellular space)
   Genes: WP_083826850.1

9. Undecaprenyl-diphosphatase (periplasm)
   H2O + Undecaprenyl diphosphate -> H+ + Phosphate + Undecaprenyl phosphate  (extracellular space)
   Genes: WP_006309422.1

10. Murein polymerizing transglycosylase
   2 Undecaprenyl-diphospho-N-acetylmuramoyl-(N-acetylglucosamine)-L-ala-D-glu-meso-2,6-diaminopimeloyl-D-ala-D-ala -> 2 H+ + Two linked disacharide pentapeptide murein units (uncrosslinked, middle of chain) + 2 Undecaprenyl diphosphate  (extracellular space)
   Genes: WP_006309749.1

11. Murein crosslinking transpeptidase 1A:(A2pm->D-ala) (periplasm)
   Two linked disacharide pentapeptide murein units (uncrosslinked, middle of chain) -> D-Alanine + Two disacharide linked murein units, pentapeptide crosslinked tetrapeptide (A2pm->D-ala) (middle of chain)  (extracellular space)
   Genes: WP_006309749.1

12. Murein D,D-carboxypeptidase (murein5px4p) (periplasm), EC 3.4.16.4
   H2O + Two disacharide linked murein units, pentapeptide crosslinked tetrapeptide (A2pm->D-ala) (middle of chain) -> D-Alanine + Two disacharide linked murein units, tetrapeptide corsslinked tetrapeptide (A2pm->D-ala) (middle of chain)  (extracellular space)
   Genes: WP_083826850.1

13. Murein crosslinking transpeptidase 1B:(A2pm->A2pm) (periplasm)
   Two linked disacharide pentapeptide murein units (uncrosslinked, middle of chain) -> D-Alanyl-D-alanine + Two disacharide linked murein units, pentapeptide corsslinked tripeptide (A2pm->A2pm) (middle of chain)  (extracellular space)
   Genes: WP_006309749.1

14. Murein D,D-carboxypeptidase (murein5p5p) (periplasm), EC 3.4.16.4
   H2O + Two linked disacharide pentapeptide murein units (uncrosslinked, middle of chain) -> D-Alanine + Two linked disacharide pentapeptide and tetrapeptide murein units (uncrosslinked, middle of chain)  (extracellular space)
   Genes: WP_083826850.1

15. Murein D,D-carboxypeptidase (murein5p4p) (periplasm), EC 3.4.16.4
   H2O + Two linked disacharide pentapeptide and tetrapeptide murein units (uncrosslinked, middle of chain) -> D-Alanine + Two linked disacharide tetrapeptide murein units (uncrosslinked, middle of chain)  (extracellular space)
   Genes: WP_083826850.1

16. Fatty-acid-CoA thioesterase (hexanoate)
   H2O + Hexanoyl-CoA (n-C6:0CoA) -> CoA + H+ + Hexanoate (n-C6:0)  (cytosol)

17. Fatty-acid-CoA ligase (tetradecanoate transport via vectoral Co-A coupling)
   ATP [cytosol] + CoA [cytosol] + H+ [periplasm] + Tetradecanoate (n-C14:0) [periplasm] -> AMP [cytosol] + H+ [cytosol] + Diphosphate [cytosol] + Tetradecanoyl-CoA (n-C14:0CoA) [cytosol]

18. Fatty-acid-CoA thioesterase (tetradecanoate), EC 3.1.2.2
   H2O + Tetradecanoyl-CoA (n-C14:0CoA) -> CoA + H+ + Tetradecanoate (n-C14:0)  (cytosol)
   Genes: WP_083826889.1

19. Acyl-[acyl-carrier-protein] synthetase (n-C14:0), EC 6.2.1.20
   Acyl carrier protein + ATP + Tetradecanoate (n-C14:0) -> AMP + Myristoyl-ACP (n-C14:0ACP) + Diphosphate  (cytosol)

20. Fatty-acid-CoA ligase (tetradecenoate transport via vectoral Co-A coupling)
   ATP [cytosol] + CoA [cytosol] + H+ [periplasm] + Tetradecenoate (n-C14:1) [periplasm] -> AMP [cytosol] + H+ [cytosol] + Diphosphate [cytosol] + Tetradecenoyl-CoA (n-C14:1CoA) [cytosol]

21. Fatty-acid-CoA thioesterase (tetradecenoate)
   H2O + Tetradecenoyl-CoA (n-C14:1CoA) -> CoA + H+ + Tetradecenoate (n-C14:1)  (cytosol)

22. Acyl-[acyl-carrier-protein] synthetase  (n-C14:1), EC 6.2.1.20
   Acyl carrier protein + ATP + Tetradecenoate (n-C14:1) -> AMP + Diphosphate + Cis-tetradec-7-enoyl-[acyl-carrier protein] (n-C14:1)  (cytosol)

23. 3-oxoacyl-[acyl-carrier-protein] synthase (n-C16:1), EC 2.3.1.41
   H+ + Malonyl-[acyl-carrier protein] + Cis-tetradec-7-enoyl-[acyl-carrier protein] (n-C14:1) -> 3-oxo-cis-palm-9-eoyl-[acyl-carrier protein] + Acyl carrier protein + CO2  (cytosol)

24. 3-oxoacyl-[acyl-carrier-protein] reductase (n-C16:1), EC 1.1.1.100
   3-oxo-cis-palm-9-eoyl-[acyl-carrier protein] + H+ + NADPH -> (R)-3-hydroxy-cis-palm-9-eoyl-[acyl-carrier protein] + NADP+  (cytosol)
   Genes: WP_006309015.1

25. 3-hydroxyacyl-[acyl-carrier-protein] dehydratase (n-C16:1), EC 4.2.1.61
   (R)-3-hydroxy-cis-palm-9-eoyl-[acyl-carrier protein] -> H2O + Trans-3-cis-9-palmitoleoyl-[acyl-carrier protein]  (cytosol)

26. Enoyl-[acyl-carrier-protein] reductase (NADH) (n-C16:1), EC 1.3.1.9
   H+ + NADH + Trans-3-cis-9-palmitoleoyl-[acyl-carrier protein] -> Cis-hexadec-9-enoyl-[acyl-carrier protein] (n-C16:1) + NAD+  (cytosol)

27. Acyl-[acyl-carrier-protein] synthetase  (n-C16:0), EC 6.2.1.20
   Acyl carrier protein + ATP + Hexadecanoate (n-C16:0) -> AMP + Palmitoyl-ACP (n-C16:0ACP) + Diphosphate  (cytosol)

28. Acyl-[acyl-carrier-protein] synthetase  (n-C16:1)
   Acyl carrier protein + ATP + Hexadecenoate (n-C16:1) -> AMP + Cis-hexadec-9-enoyl-[acyl-carrier protein] (n-C16:1) + Diphosphate  (cytosol)

29. Acyl-[acyl-carrier-protein] synthetase  (n-C18:1)
   Acyl carrier protein + ATP + Octadecenoate (n-C18:1) -> AMP + Cis-octadec-11-enoyl-[acyl-carrier protein] (n-C18:1) + Diphosphate  (cytosol)

30. Acyl-[acyl-carrier-protein] synthetase  (n-C18:0), EC 6.2.1.20
   Acyl carrier protein + ATP + Octadecanoate (n-C18:0) -> AMP + Octadecanoyl-ACP (n-C18:0ACP) + Diphosphate  (cytosol)

31. Acyl-[acyl-carrier-protein] synthetase  (n-C12:0), EC 6.2.1.
   Acyl carrier protein + ATP + Dodecanoate (n-C12:0) -> AMP + Dodecanoyl-ACP (n-C12:0ACP) + Diphosphate  (cytosol)

32. Fatty-acid-CoA ligase (hexadecanoate transport via vectoral Co-A coupling)
   ATP [cytosol] + CoA [cytosol] + H+ [periplasm] + Hexadecanoate (n-C16:0) [periplasm] -> AMP [cytosol] + H+ [cytosol] + Palmitoyl-CoA (n-C16:0CoA) [cytosol] + Diphosphate [cytosol]

33. Fatty-acid-CoA thioesterase (hexadecanoate), EC 3.1.2.22
   H2O + Palmitoyl-CoA (n-C16:0CoA) -> CoA + H+ + Hexadecanoate (n-C16:0)  (cytosol)
   Genes: WP_083826889.1

34. Fatty-acid-CoA ligase (hexadecenoate transport via vectoral Co-A coupling)
   ATP [cytosol] + CoA [cytosol] + H+ [periplasm] + Hexadecenoate (n-C16:1) [periplasm] -> AMP [cytosol] + H+ [cytosol] + Hexadecenoyl-CoA (n-C16:1CoA) [cytosol] + Diphosphate [cytosol]

35. Fatty-acid-CoA thioesterase (hexadecenoate)
   H2O + Hexadecenoyl-CoA (n-C16:1CoA) -> CoA + H+ + Hexadecenoate (n-C16:1)  (cytosol)
   Genes: WP_083826889.1

36. Fatty-acid-CoA ligase (octadecanoate transport via vectoral Co-A coupling)
   ATP [cytosol] + CoA [cytosol] + H+ [periplasm] + Octadecanoate (n-C18:0) [periplasm] -> AMP [cytosol] + H+ [cytosol] + Diphosphate [cytosol] + Stearoyl-CoA (n-C18:0CoA) [cytosol]

37. Fatty-acid-CoA ligase (octadecenoate transport via vectoral Co-A coupling)
   ATP [cytosol] + CoA [cytosol] + H+ [periplasm] + Octadecenoate (n-C18:1) [periplasm] -> AMP [cytosol] + H+ [cytosol] + Octadecenoyl-CoA (n-C18:1CoA) [cytosol] + Diphosphate [cytosol]

38. Fatty-acid-CoA ligase (octanoate transport via vectoral Co-A coupling)
   ATP [cytosol] + CoA [cytosol] + H+ [periplasm] + Octanoate (n-C8:0) [periplasm] -> AMP [cytosol] + H+ [cytosol] + Octanoyl-CoA (n-C8:0CoA) [cytosol] + Diphosphate [cytosol]

39. Glucosamine-1-phosphate N-acetyltransferase, EC 2.3.1.157
   Acetyl-CoA + D-Glucosamine 1-phosphate -> N-Acetyl-D-glucosamine 1-phosphate + CoA + H+  (cytosol)

40. UDP-N-acetylglucosamine diphosphorylase, EC 2.7.7.23
   N-Acetyl-D-glucosamine 1-phosphate + H+ + UTP -> Diphosphate + UDP-N-acetyl-D-glucosamine  (cytosol)

41. UDP-N-acetylglucosamine 1-carboxyvinyltransferase, EC 2.5.1.7
   Phosphoenolpyruvate + UDP-N-acetyl-D-glucosamine -> Phosphate + UDP-N-acetyl-3-O-(1-carboxyvinyl)-D-glucosamine  (cytosol)
   Genes: WP_006308048.1 or WP_006308598.1

42. UDP-N-acetylenolpyruvoylglucosamine reductase, EC 1.3.1.98
   H+ + NADPH + UDP-N-acetyl-3-O-(1-carboxyvinyl)-D-glucosamine -> NADP+ + UDP-N-acetylmuramate  (cytosol)
   Genes: WP_006309040.1

43. UDP-N-acetylmuramoyl-L-alanine synthetase, EC 6.3.2.8
   L-Alanine + ATP + UDP-N-acetylmuramate -> ADP + H+ + Phosphate + UDP-N-acetylmuramoyl-L-alanine  (cytosol)
   Genes: WP_006308417.1

44. UDP-N-acetylmuramoyl-L-alanyl-D-glutamate synthetase, EC 6.3.2.9
   ATP + D-Glutamate + UDP-N-acetylmuramoyl-L-alanine -> ADP + H+ + Phosphate + UDP-N-acetylmuramoyl-L-alanyl-D-glutamate  (cytosol)
   Genes: WP_006308025.1

45. UDP-N-acetylmuramoyl-L-alanyl-D-glutamyl-meso-2,6-diaminopimelate synthetase, EC 6.3.2.13
   Meso-2,6-Diaminoheptanedioate + ATP + UDP-N-acetylmuramoyl-L-alanyl-D-glutamate -> ADP + H+ + Phosphate + UDP-N-acetylmuramoyl-L-alanyl-D-gamma-glutamyl-meso-2,6-diaminopimelate  (cytosol)
   Genes: WP_006308027.1 or WP_006308058.1

46. UTP-glucose-1-phosphate uridylyltransferase (irreversible), EC 2.7.7.9
   D-Glucose 1-phosphate + H+ + UTP -> Diphosphate + UDPglucose  (cytosol)
   Genes: WP_006309657.1

47. UDPglucose 6-dehydrogenase, EC 1.1.1.22
   H2O + 2 NAD+ + UDPglucose -> 3 H+ + 2 NADH + UDP-D-glucuronate  (cytosol)
   Genes: WP_006309641.1

48. Glutamine-fructose-6-phosphate transaminase, EC 2.6.1.16
   D-Fructose 6-phosphate + L-Glutamine -> D-Glucosamine 6-phosphate + L-Glutamate  (cytosol)
   Genes: WP_006308200.1

49. Phosphoglucosamine mutase, EC 5.4.2.10
   D-Glucosamine 1-phosphate <-> D-Glucosamine 6-phosphate  (cytosol)
   Genes: WP_006308770.1

50. Glutamate racemase, EC 5.1.1.3
   D-Glutamate <-> L-Glutamate  (cytosol)
   Genes: WP_006309440.1

51. Murein D,D-carboxypeptidase (murein5p3p) (periplasm), EC 3.4.16.4
   H2O + Two linked disacharide pentapeptide and tripeptide murein units (uncrosslinked, middle of chain) -> D-Alanine + Two linked disacharide tetrapeptide and tripeptide murein units (uncrosslinked, middle of chain)  (extracellular space)
   Genes: WP_083826850.1

52. Myo-inositol 1-phosphatase, EC 3.1.3.25
   H2O + 1D-myo-Inositol 1-phosphate -> Myo-Inositol + Phosphate  (cytosol)
   Genes: WP_006309301.1

53. Undecaprenyl-diphosphatase
   H2O + Undecaprenyl diphosphate -> H+ + Phosphate + Undecaprenyl phosphate  (cytosol)
   Genes: WP_006309422.1

Genes: WP_006309015.1, WP_006308777.1, WP_083826889.1, WP_006309657.1, WP_006308200.1, WP_006309440.1, WP_006309749.1, WP_083826850.1, WP_006309301.1, WP_006308026.1, WP_006308770.1, WP_006308027.1, WP_006308058.1, WP_006308048.1, WP_006308598.1, WP_006308024.1, WP_006308025.1, WP_006308417.1, WP_006309040.1, WP_006309422.1, WP_006309641.1, WP_006308778.1